One subsystem of Path2Models BMID000000141227, a genome-scale metabolic model of Coxiella burnetii (strain CbuG_Q212): 1 reaction and 2 genes.
The model assigns no subsystems; reactions are grouped by the KEGG pathway of their KEGG reaction, so a group may be only a fragment of its pathway. Arrows are two-way because the pipeline did not curate directions.

1. ergosterol:NADP+ Delta24(24(1))-oxidoreductase, EC 1.3.1.71
   H(+) + ergosta-5,7,22,24(28)-tetraen-3beta-ol + NADPH <=> NADP(+) + ergosterol  (intracellular)
   Genes: CbuG_0804 or MetaCyc_GC8S_802_MONOMER

Subsystem: Steroid biosynthesis